One subsystem of C_beijerinckii_13821 (DriesClose/Validation-PaRMMoSaHN), a genome-scale metabolic model of an organism or community that the file does not name: 15 reactions and 4 genes.

1. NAD+ phosphohydrolase, EC 3.6.1.9, 3.6.1.19
   H2O + NAD => 2 H+ + AMP + Nicotinamide ribonucleotide  (cytosol)
   Genes: EGBHEG_15210 or EGBHEG_22700 or EGBHEG_25280 or EGBHEG_26105

2. FAD nucleotidohydrolase, EC 3.6.1.9, 3.6.1.19
   H2O + FAD => 2 H+ + AMP + FMN  (cytosol)
   Genes: EGBHEG_22700 or EGBHEG_25280 or EGBHEG_26105

3. UDP-glucose glucophosphohydrolase, EC 3.6.1.9, 3.6.1.19
   H2O + UDP-glucose => 2 H+ + UMP + Glucose-1-phosphate  (cytosol)
   Genes: EGBHEG_22700 or EGBHEG_25280 or EGBHEG_26105

4. GTP diphosphohydrolase (diphosphate-forming), EC 3.6.1.9, 3.6.1.19
   H2O + GTP => PPi + 2 H+ + GMP  (cytosol)
   Genes: EGBHEG_22700 or EGBHEG_25280 or EGBHEG_26105

5. 3'-phosphoadenylyl-sulfate sulfohydrolase, EC 3.6.1.9, 3.6.1.19
   H2O + 3-phosphoadenylylsulfate => 2 H+ + Adenosine 3-5-bisphosphate + Sulfate  (cytosol)
   Genes: EGBHEG_22700 or EGBHEG_25280 or EGBHEG_26105

6. Uridine triphosphate pyrophosphohydrolase, EC 3.6.1.9, 3.6.1.19
   H2O + UTP => PPi + 2 H+ + UMP  (cytosol)
   Genes: EGBHEG_22700 or EGBHEG_25280 or EGBHEG_26105

7. Inosine 5'-triphosphate pyrophosphohydrolase, EC 3.6.1.9, 3.6.1.19
   H2O + ITP => PPi + 2 H+ + IMP  (cytosol)
   Genes: EGBHEG_22700 or EGBHEG_25280 or EGBHEG_26105

8. 2'-Deoxyguanosine 5'-triphosphate diphosphohydrolase, EC 3.6.1.9, 3.6.1.19
   H2O + dGTP => PPi + 2 H+ + dGMP  (cytosol)
   Genes: EGBHEG_22700 or EGBHEG_25280 or EGBHEG_26105

9. dUTP nucleotidohydrolase, EC 3.6.1.9, 3.6.1.19
   H2O + dUTP => PPi + 2 H+ + dUMP  (cytosol)
   Genes: EGBHEG_22700 or EGBHEG_25280 or EGBHEG_26105

10. XTP pyrophosphohydrolase, EC 3.6.1.9, 3.6.1.19
   H2O + XTP => PPi + 2 H+ + XMP  (cytosol)
   Genes: EGBHEG_22700 or EGBHEG_25280 or EGBHEG_26105

11. Deamino-NAD+ nucleotidohydrolase, EC 3.6.1.9, 3.6.1.19
   H2O + Deamido-NAD => 2 H+ + AMP + Nicotinate ribonucleotide  (cytosol)
   Genes: EGBHEG_15210 or EGBHEG_22700 or EGBHEG_25280 or EGBHEG_26105

12. Dephospho-CoA nucleotidohydrolase, EC 3.6.1.9, 3.6.1.19
   H2O + Dephospho-CoA => 2 H+ + AMP + Phosphopantetheine  (cytosol)
   Genes: EGBHEG_22700 or EGBHEG_25280 or EGBHEG_26105

13. 2'-Deoxyinosine-5'-triphosphate pyrophosphohydrolase, EC 3.6.1.9, 3.6.1.19
   H2O + dITP => PPi + 2 H+ + dIMP  (cytosol)
   Genes: EGBHEG_22700 or EGBHEG_25280 or EGBHEG_26105

14. Dinucleotide nucleotidohydrolase, EC 3.6.1.9, 3.6.1.19
   H2O + Dinucleotide => 2 Mononucleotide  (cytosol)
   Genes: EGBHEG_22700 or EGBHEG_25280 or EGBHEG_26105

15. inosine triphosphate pyrophosphatase, EC 3.6.1.9, 3.6.1.19
   H2O + 6-Thioinosine-5'-triphosphate => PPi + H+ + 6-Thioinosine 5'-monophosphate  (cytosol)
   Genes: EGBHEG_22700 or EGBHEG_25280 or EGBHEG_26105

Genes: EGBHEG_15210, EGBHEG_22700, EGBHEG_25280, EGBHEG_26105

Subsystem: pyrimidine deoxyribonucleotides dephosphorylation